A KEGG organism pathway
Organism: Bacteroides fragilis NCTC 9343 (Prokaryotes > Bacteria > Bacteroidota > Bacteroides)
Derived from the reference map by orthology, which does not show that the pathway is active here.

Reaction sequence 1
(1) Octanoyl-[acp] => [Lipoyl-carrier protein E2]-N6-octanoyl-L-lysine. Octanoyl-[acp] + Lipoyl-carrier protein E2 <=> [Lipoyl-carrier protein E2]-N6-octanoyl-L-lysine + Acyl-carrier protein (R12427, EC 2.3.1.181). Catalysed by lipoyl(octanoyl) transferase: BF9343_2004.
(2) [Lipoyl-carrier protein E2]-N6-octanoyl-L-lysine => Enzyme N6-(dihydrolipoyl)lysine. [Lipoyl-carrier protein E2]-N6-octanoyl-L-lysine + [Fe-S] cluster scaffold protein carrying a [4Fe-4S]2+ cluster + 2 S-Adenosyl-L-methionine + 2 Reduced [2Fe-2S] ferredoxin + 8 H+ <=> Enzyme N6-(dihydrolipoyl)lysine + [Fe-S] cluster scaffold protein + 2 Hydrogen sulfide + 4 Fe2+ + 2 L-Methionine + 2 5'-Deoxyadenosine + 2 Oxidized [2Fe-2S] ferredoxin (R12423, EC 2.8.1.8). Catalysed by lipoyl synthase: BF9343_0860.
(3) From the substrate of step 1: Octanoyl-[acp] => [Glycine cleavage system H]-N6-octanoyl-L-lysine. Octanoyl-[acp] + Glycine cleavage system H <=> [Glycine cleavage system H]-N6-octanoyl-L-lysine + Acyl-carrier protein (R12428, EC 2.3.1.181). Catalysed by lipoyl(octanoyl) transferase: BF9343_2004.
(4) [Glycine cleavage system H]-N6-octanoyl-L-lysine => Dihydrolipoylprotein. [Glycine cleavage system H]-N6-octanoyl-L-lysine + [Fe-S] cluster scaffold protein carrying a [4Fe-4S]2+ cluster + 2 S-Adenosyl-L-methionine + 2 Reduced [2Fe-2S] ferredoxin + 8 H+ <=> Dihydrolipoylprotein + [Fe-S] cluster scaffold protein + 2 Hydrogen sulfide + 4 Fe2+ + 2 L-Methionine + 2 5'-Deoxyadenosine + 2 Oxidized [2Fe-2S] ferredoxin (R12424, EC 2.8.1.8). Catalysed by lipoyl synthase: BF9343_0860.

Reaction sequence 2
(1) Glycine + Lipoylprotein <=> [Protein]-S8-aminomethyldihydrolipoyllysine + CO2 (R03425, EC 1.4.4.2). Catalysed by glycine cleavage system P protein (glycine dehydrogenase): BF9343_1995.
(2) [Protein]-S8-aminomethyldihydrolipoyllysine + Tetrahydrofolate <=> Dihydrolipoylprotein + 5,10-Methylenetetrahydrofolate + Ammonia (R04125, EC 2.1.2.10). Catalysed by glycine cleavage system T protein (aminomethyltransferase): gcvT (BF9343_1226).
(3) Dihydrolipoylprotein <=> Lipoylprotein. Dihydrolipoylprotein + NAD+ <=> Lipoylprotein + NADH + H+ (R03815, EC 1.8.1.4). Catalysed by dihydrolipoyl dehydrogenase: pdhD (BF9343_0023), lpd (BF9343_1551).
(4) From the substrate of step 2: Glycine + Tetrahydrofolate => Ammonia + 5,10-Methylenetetrahydrofolate. Glycine + Tetrahydrofolate + NAD+ <=> 5,10-Methylenetetrahydrofolate + Ammonia + CO2 + NADH + H+ (R01221, EC 1.4.1.27). Catalysed by glycine cleavage system P protein (glycine dehydrogenase): BF9343_1995; dihydrolipoyl dehydrogenase: pdhD, lpd; glycine cleavage system T protein (aminomethyltransferase): gcvT; glycine cleavage system H protein: BF9343_4054.

Further reactions
Enzyme N6-(dihydrolipoyl)lysine <=> Enzyme N6-(lipoyl)lysine. Enzyme N6-(dihydrolipoyl)lysine + NAD+ <=> Enzyme N6-(lipoyl)lysine + NADH + H+ (R07618, EC 1.8.1.4). Catalysed by dihydrolipoyl dehydrogenase: pdhD, lpd.
Links Thiamin diphosphate + 3-Methyl-2-oxobutanoic acid and 2-Methyl-1-hydroxypropyl-ThPP. 3-Methyl-2-oxobutanoic acid + Thiamin diphosphate <=> 2-Methyl-1-hydroxypropyl-ThPP + CO2 (R07599, EC 1.2.4.4). Catalysed by 2-oxoisovalerate dehydrogenase E1 component: BF9343_1555.
Links 2-Methyl-1-hydroxypropyl-ThPP + Enzyme N6-(lipoyl)lysine and Thiamin diphosphate + [Dihydrolipoyllysine-residue (2-methylpropanoyl)transferase] S-(2-methylpropanoyl)dihydrolipoyllysine. 2-Methyl-1-hydroxypropyl-ThPP + Enzyme N6-(lipoyl)lysine <=> [Dihydrolipoyllysine-residue (2-methylpropanoyl)transferase] S-(2-methylpropanoyl)dihydrolipoyllysine + Thiamin diphosphate (R07600, EC 1.2.4.4). Catalysed by 2-oxoisovalerate dehydrogenase E1 component: BF9343_1555.
Links Thiamin diphosphate + 4-Methyl-2-oxopentanoate and 3-Methyl-1-hydroxybutyl-ThPP. 4-Methyl-2-oxopentanoate + Thiamin diphosphate <=> 3-Methyl-1-hydroxybutyl-ThPP + CO2 (R07601, EC 1.2.4.4). Catalysed by 2-oxoisovalerate dehydrogenase E1 component: BF9343_1555.
Links 3-Methyl-1-hydroxybutyl-ThPP + Enzyme N6-(lipoyl)lysine and Thiamin diphosphate + [Dihydrolipoyllysine-residue (2-methylpropanoyl)transferase] S-(3-methylbutanoyl)dihydrolipoyllysine. 3-Methyl-1-hydroxybutyl-ThPP + Enzyme N6-(lipoyl)lysine <=> [Dihydrolipoyllysine-residue (2-methylpropanoyl)transferase] S-(3-methylbutanoyl)dihydrolipoyllysine + Thiamin diphosphate (R07602, EC 1.2.4.4). Catalysed by 2-oxoisovalerate dehydrogenase E1 component: BF9343_1555.
Links Thiamin diphosphate + (S)-3-Methyl-2-oxopentanoic acid and 2-Methyl-1-hydroxybutyl-ThPP. (S)-3-Methyl-2-oxopentanoic acid + Thiamin diphosphate <=> 2-Methyl-1-hydroxybutyl-ThPP + CO2 (R07603, EC 1.2.4.4). Catalysed by 2-oxoisovalerate dehydrogenase E1 component: BF9343_1555.
Links 2-Methyl-1-hydroxybutyl-ThPP + Enzyme N6-(lipoyl)lysine and Thiamin diphosphate + [Dihydrolipoyllysine-residue (2-methylpropanoyl)transferase] S-(2-methylbutanoyl)dihydrolipoyllysine. 2-Methyl-1-hydroxybutyl-ThPP + Enzyme N6-(lipoyl)lysine <=> [Dihydrolipoyllysine-residue (2-methylpropanoyl)transferase] S-(2-methylbutanoyl)dihydrolipoyllysine + Thiamin diphosphate (R07604, EC 1.2.4.4). Catalysed by 2-oxoisovalerate dehydrogenase E1 component: BF9343_1555.
[Dihydrolipoyllysine-residue succinyltransferase] S-glutaryldihydrolipoyllysine => Enzyme N6-(dihydrolipoyl)lysine + Glutaryl-CoA. Glutaryl-CoA + Enzyme N6-(dihydrolipoyl)lysine <=> CoA + [Dihydrolipoyllysine-residue succinyltransferase] S-glutaryldihydrolipoyllysine (R02571, EC 2.3.1.61). Catalysed by 2-oxoglutarate dehydrogenase E2 component (dihydrolipoamide succinyltransferase): BF9343_1554.
[Dihydrolipoyllysine-residue succinyltransferase] S-succinyldihydrolipoyllysine => Succinyl-CoA + Enzyme N6-(dihydrolipoyl)lysine. Succinyl-CoA + Enzyme N6-(dihydrolipoyl)lysine <=> CoA + [Dihydrolipoyllysine-residue succinyltransferase] S-succinyldihydrolipoyllysine (R02570, EC 2.3.1.61). Catalysed by 2-oxoglutarate dehydrogenase E2 component (dihydrolipoamide succinyltransferase): BF9343_1554.
(R)-Lipoate => Lipoyl-AMP. ATP + (R)-Lipoate <=> Diphosphate + Lipoyl-AMP (R07770, EC 6.3.1.20). Catalysed by lipoate---protein ligase: lplA (BF9343_1552).
Octanoic acid => [Lipoyl-carrier protein E2]-N6-octanoyl-L-lysine. ATP + Octanoic acid + Lipoyl-carrier protein E2 <=> [Lipoyl-carrier protein E2]-N6-octanoyl-L-lysine + AMP + Diphosphate (R12429, EC 6.3.1.20). Catalysed by lipoate---protein ligase: lplA.
(R)-Lipoate => Lipoylprotein. ATP + (R)-Lipoate + Glycine cleavage system H <=> Lipoylprotein + AMP + Diphosphate (R12433, EC 6.3.1.20). Catalysed by lipoate---protein ligase: lplA.
Dihydrolipoate => Dihydrolipoyl-AMP. ATP + Dihydrolipoate <=> Dihydrolipoyl-AMP + Diphosphate (R12434). Catalysed by lipoate---protein ligase: lplA.
(R)-Lipoate => Enzyme N6-(lipoyl)lysine. ATP + (R)-Lipoate + Lipoyl-carrier protein E2 <=> Enzyme N6-(lipoyl)lysine + AMP + Diphosphate (R12449, EC 6.3.1.20). Catalysed by lipoate---protein ligase: lplA.

This pathway is Lipoic acid metabolism - Bacteroides fragilis NCTC 9343.
KEGG pathway bfs00785
Class: Metabolism > Metabolism of cofactors and vitamins

Modules complete in this genome
Glycine cleavage system (M00621)
Pyruvate oxidation, pyruvate => acetyl-CoA (M00307)
Lipoic acid biosynthesis, plants and bacteria, octanoyl-ACP => dihydrolipoyl-E2/H (M00881)
